# Purine metabolism - Bifidobacterium breve JCM 7019
KEGG pathway bbrc00230
Organism: Bifidobacterium breve JCM 7019 (Prokaryotes > Bacteria > Actinomycetota > Bifidobacterium)
Genes are placed on KEGG's reference pathway by orthology. The organism may not use every step.
Class: Metabolism > Nucleotide metabolism

## De novo purine biosynthesis, PRPP + glutamine => IMP (module M00048, complete in this genome)
1. 5-Phospho-alpha-D-ribose 1-diphosphate + L-Glutamine => 5-Phosphoribosylamine. 5-Phosphoribosylamine + Diphosphate + L-Glutamate <=> L-Glutamine + 5-Phospho-alpha-D-ribose 1-diphosphate + H2O (R01072, EC 2.4.2.14). Catalysed by amidophosphoribosyltransferase: B7019_0537.
2. 5-Phosphoribosylamine => 5'-Phosphoribosylglycinamide. ATP + 5-Phosphoribosylamine + Glycine <=> ADP + Orthophosphate + 5'-Phosphoribosylglycinamide (R04144, EC 6.3.4.13). Catalysed by phosphoribosylamine---glycine ligase: B7019_0535.
3. 5'-Phosphoribosylglycinamide => 5'-Phosphoribosyl-N-formylglycinamide. Formate + ATP + 5'-Phosphoribosylglycinamide <=> ADP + Orthophosphate + 5'-Phosphoribosyl-N-formylglycinamide (R06974, EC 6.3.1.21). Catalysed by phosphoribosylglycinamide formyltransferase 2: B7019_0554.
4. 5'-Phosphoribosyl-N-formylglycinamide => 2-(Formamido)-N1-(5'-phosphoribosyl)acetamidine. ATP + 5'-Phosphoribosyl-N-formylglycinamide + L-Glutamine + H2O <=> ADP + Orthophosphate + 2-(Formamido)-N1-(5'-phosphoribosyl)acetamidine + L-Glutamate (R04463, EC 6.3.5.3). Catalysed by phosphoribosylformylglycinamidine synthase: B7019_0552.
5. 2-(Formamido)-N1-(5'-phosphoribosyl)acetamidine => Aminoimidazole ribotide. ATP + 2-(Formamido)-N1-(5'-phosphoribosyl)acetamidine <=> ADP + Orthophosphate + Aminoimidazole ribotide (R04208, EC 6.3.3.1). Catalysed by phosphoribosylformylglycinamidine cyclo-ligase: B7019_0536.
6. Aminoimidazole ribotide => 5-Carboxyamino-1-(5-phospho-D-ribosyl)imidazole. ATP + Aminoimidazole ribotide + HCO3- <=> ADP + Orthophosphate + 5-Carboxyamino-1-(5-phospho-D-ribosyl)imidazole (R07404, EC 6.3.4.18). Catalysed by 5-(carboxyamino)imidazole ribonucleotide synthase: B7019_0529.
7. 5-Carboxyamino-1-(5-phospho-D-ribosyl)imidazole <=> 1-(5-Phospho-D-ribosyl)-5-amino-4-imidazolecarboxylate (R07405, EC 5.4.99.18). Catalysed by 5-(carboxyamino)imidazole ribonucleotide mutase: B7019_0528.
8. 1-(5-Phospho-D-ribosyl)-5-amino-4-imidazolecarboxylate <=> 1-(5'-Phosphoribosyl)-5-amino-4-(N-succinocarboxamide)-imidazole. ATP + 1-(5-Phospho-D-ribosyl)-5-amino-4-imidazolecarboxylate + L-Aspartate <=> ADP + Orthophosphate + 1-(5'-Phosphoribosyl)-5-amino-4-(N-succinocarboxamide)-imidazole (R04591, EC 6.3.2.6). Catalysed by phosphoribosylaminoimidazole-succinocarboxamide synthase: B7019_0553.
9. 1-(5'-Phosphoribosyl)-5-amino-4-(N-succinocarboxamide)-imidazole <=> 1-(5'-Phosphoribosyl)-5-amino-4-imidazolecarboxamide. 1-(5'-Phosphoribosyl)-5-amino-4-(N-succinocarboxamide)-imidazole <=> Fumarate + 1-(5'-Phosphoribosyl)-5-amino-4-imidazolecarboxamide (R04559, EC 4.3.2.2). Catalysed by adenylosuccinate lyase: B7019_1565.
10. 1-(5'-Phosphoribosyl)-5-amino-4-imidazolecarboxamide => 1-(5'-Phosphoribosyl)-5-formamido-4-imidazolecarboxamide. 10-Formyltetrahydrofolate + 1-(5'-Phosphoribosyl)-5-amino-4-imidazolecarboxamide <=> Tetrahydrofolate + 1-(5'-Phosphoribosyl)-5-formamido-4-imidazolecarboxamide (R04560, EC 2.1.2.3). Catalysed by phosphoribosylaminoimidazolecarboxamide formyltransferase / IMP cyclohydrolase: B7019_1095.
11. 1-(5'-Phosphoribosyl)-5-formamido-4-imidazolecarboxamide <=> IMP. IMP + H2O <=> 1-(5'-Phosphoribosyl)-5-formamido-4-imidazolecarboxamide (R01127, EC 3.5.4.10). Catalysed by phosphoribosylaminoimidazolecarboxamide formyltransferase / IMP cyclohydrolase: B7019_1095.

## Guanine ribonucleotide biosynthesis, IMP => GDP,GTP (module M00050, partly present)
1. IMP => Xanthosine 5'-phosphate. IMP + NAD+ + H2O <=> Xanthosine 5'-phosphate + NADH + H+ (R01130, EC 1.1.1.205). Catalysed by IMP dehydrogenase: B7019_1174, B7019_1667.
2. Xanthosine 5'-phosphate => GMP. ATP + Xanthosine 5'-phosphate + Ammonia <=> AMP + Diphosphate + GMP (R01230, EC 6.3.5.2). Catalysed by GMP synthase (glutamine-hydrolysing): B7019_0351, B7019_0758. Alternatively: ATP + Xanthosine 5'-phosphate + L-Glutamine + H2O <=> AMP + Diphosphate + GMP + L-Glutamate (R01231, EC 6.3.5.2). Catalysed by GMP synthase (glutamine-hydrolysing): B7019_0351, B7019_0758.
3. GMP <=> GDP. ATP + GMP <=> ADP + GDP (R00332, EC 2.7.4.8). Catalysed by guanylate kinase: B7019_0607.
4. GDP <=> GTP. Reaction R00330. No gene is listed for this step.

## Adenine ribonucleotide biosynthesis, IMP => ADP,ATP (module M00049, partly present)
1. IMP => N6-(1,2-Dicarboxyethyl)-AMP. GTP + IMP + L-Aspartate <=> GDP + Orthophosphate + N6-(1,2-Dicarboxyethyl)-AMP (R01135, EC 6.3.4.4). Catalysed by adenylosuccinate synthase: B7019_0092.
2. N6-(1,2-Dicarboxyethyl)-AMP => AMP. N6-(1,2-Dicarboxyethyl)-AMP <=> Fumarate + AMP (R01083, EC 4.3.2.2). Catalysed by adenylosuccinate lyase: B7019_1565.
3. AMP <=> ADP. ATP + AMP <=> 2 ADP (R00127, EC 2.7.4.3). Catalysed by adenylate kinase: B7019_1789.
4. ADP <=> ATP. Reaction R00331. No gene is listed for this step.

## Further reactions
* Adenosine => Inosine. Adenosine + H2O <=> Inosine + Ammonia (R01560, EC 3.5.4.4). Catalysed by purine-nucleoside/S-methyl-5'-thioadenosine phosphorylase / adenosine deaminase: B7019_1871.
* Inosine <=> Hypoxanthine. Inosine + Orthophosphate <=> Hypoxanthine + alpha-D-Ribose 1-phosphate (R01863, EC 2.4.2.1). Catalysed by purine-nucleoside/S-methyl-5'-thioadenosine phosphorylase / adenosine deaminase: B7019_1871.
* Guanosine <=> Guanine. Guanosine + Orthophosphate <=> Guanine + alpha-D-Ribose 1-phosphate (R02147, EC 2.4.2.1). Catalysed by purine-nucleoside/S-methyl-5'-thioadenosine phosphorylase / adenosine deaminase: B7019_1871.
* D-Ribose 5-phosphate => 5-Phospho-alpha-D-ribose 1-diphosphate. ATP + D-Ribose 5-phosphate <=> AMP + 5-Phospho-alpha-D-ribose 1-diphosphate (R01049, EC 2.7.6.1). Catalysed by ribose-phosphate pyrophosphokinase: B7019_0236, B7019_0748.
* 1-(5'-Phosphoribosyl)-5-amino-4-imidazolecarboxamide <=> 5-Amino-4-imidazolecarboxyamide. 1-(5'-Phosphoribosyl)-5-amino-4-imidazolecarboxamide + Diphosphate <=> 5-Amino-4-imidazolecarboxyamide + 5-Phospho-alpha-D-ribose 1-diphosphate (R04378, EC 2.4.2.7). Catalysed by adenine phosphoribosyltransferase: B7019_1091.
* Hypoxanthine => IMP. IMP + Diphosphate <=> Hypoxanthine + 5-Phospho-alpha-D-ribose 1-diphosphate (R01132, EC 2.4.2.8). Catalysed by hypoxanthine phosphoribosyltransferase: B7019_1693.
* dAMP <=> dADP. ATP + dAMP <=> ADP + dADP (R01547, EC 2.7.4.3). Catalysed by adenylate kinase: B7019_1789.
* AMP <=> Adenine. AMP + Diphosphate <=> Adenine + 5-Phospho-alpha-D-ribose 1-diphosphate (R00190, EC 2.4.2.7). Catalysed by adenine phosphoribosyltransferase: B7019_1091.
* Adenosine <=> Adenine. Adenosine + Orthophosphate <=> Adenine + alpha-D-Ribose 1-phosphate (R01561, EC 2.4.2.1). Catalysed by purine-nucleoside/S-methyl-5'-thioadenosine phosphorylase / adenosine deaminase: B7019_1871.
* Xanthine => Xanthosine 5'-phosphate. Xanthosine 5'-phosphate + Diphosphate <=> Xanthine + 5-Phospho-alpha-D-ribose 1-diphosphate (R02142, EC 2.4.2.22, 2.4.2.8). Catalysed by hypoxanthine phosphoribosyltransferase: B7019_1693; xanthine phosphoribosyltransferase: B7019_0866.
* ADP => P1,P4-Bis(5'-adenosyl)tetraphosphate. ADP + ATP <=> Orthophosphate + P1,P4-Bis(5'-adenosyl)tetraphosphate (R00126, EC 2.7.7.53). Catalysed by ATP adenylyltransferase: B7019_1085.
* ADP => dADP. dADP + Thioredoxin disulfide + H2O <=> Thioredoxin + ADP (R02017, EC 1.17.4.1). Catalysed by ribonucleoside-diphosphate reductase alpha chain: B7019_2085; ribonucleoside-diphosphate reductase beta chain: B7019_2083.
* ATP => dATP. ATP + Formate <=> dATP + CO2 + H2O (R11634, EC 1.1.98.6). Catalysed by ribonucleoside-triphosphate reductase (formate): B7019_1642.
* Guanine => GMP. GMP + Diphosphate <=> Guanine + 5-Phospho-alpha-D-ribose 1-diphosphate (R01229, EC 2.4.2.22, 2.4.2.8). Catalysed by hypoxanthine phosphoribosyltransferase: B7019_1693; xanthine phosphoribosyltransferase: B7019_0866.
* GDP => dGDP. dGDP + Thioredoxin disulfide + H2O <=> GDP + Thioredoxin (R02019, EC 1.17.4.1). Catalysed by ribonucleoside-diphosphate reductase alpha chain: B7019_2085; ribonucleoside-diphosphate reductase beta chain: B7019_2083.
* dGTP => dGMP. dGTP + H2O <=> dGMP + Diphosphate (R01855, EC 3.6.1.-). Catalysed by XTP/dITP diphosphohydrolase: B7019_0368.
* dGMP <=> dGDP. ATP + dGMP <=> ADP + dGDP (R02090, EC 2.7.4.8). Catalysed by guanylate kinase: B7019_0607.
* N6-Succino-2-amino-2'-deoxyadenylate => dZMP. N6-Succino-2-amino-2'-deoxyadenylate <=> dZMP + Fumarate (R12851, EC 4.3.2.2). Catalysed by adenylosuccinate lyase: B7019_1565.
* dZMP => dZDP. dZMP + ATP <=> dZDP + ADP (R12852, EC 2.7.4.8). Catalysed by guanylate kinase: B7019_0607.
* dGTP => Deoxyguanosine. dGTP + H2O <=> Deoxyguanosine + Triphosphate (R01856, EC 3.1.5.1). Catalysed by dGTPase: B7019_0505.
* GTP => Guanosine 3'-diphosphate 5'-triphosphate. ATP + GTP <=> AMP + Guanosine 3'-diphosphate 5'-triphosphate (R00429, EC 2.7.6.5). Catalysed by GTP diphosphokinase / guanosine-3',5'-bis(diphosphate) 3'-diphosphatase: B7019_1254; GTP pyrophosphokinase: B7019_1287.
* Guanosine 3'-diphosphate 5'-triphosphate <=> Guanosine 3',5'-bis(diphosphate). Guanosine 3'-diphosphate 5'-triphosphate + H2O <=> Guanosine 3',5'-bis(diphosphate) + Orthophosphate (R03409, EC 3.6.1.11, 3.6.1.40). Catalysed by exopolyphosphatase / guanosine-5'-triphosphate,3'-diphosphate pyrophosphatase: B7019_0703, B7019_1650.
* Guanosine 3',5'-bis(diphosphate) <=> GDP. Guanosine 3',5'-bis(diphosphate) + H2O <=> GDP + Diphosphate (R00336, EC 3.1.7.2). Catalysed by GTP diphosphokinase / guanosine-3',5'-bis(diphosphate) 3'-diphosphatase: B7019_1254.
* GTP => dGTP. GTP + Formate <=> dGTP + CO2 + H2O (R11633, EC 1.1.98.6). Catalysed by ribonucleoside-triphosphate reductase (formate): B7019_1642.
* ITP => IMP. ITP + H2O <=> IMP + Diphosphate (R00720, EC 3.6.1.66). Catalysed by XTP/dITP diphosphohydrolase: B7019_0368.
* ADP-ribose => D-Ribose 5-phosphate. ADP-ribose + H2O <=> AMP + D-Ribose 5-phosphate (R01054, EC 3.6.1.13, 3.6.1.-). Catalysed by ADP-ribose diphosphatase: B7019_0733.
* alpha-D-Ribose 1-phosphate <=> D-Ribose 5-phosphate (R01057, EC 5.4.2.2). Catalysed by phosphoglucomutase: B7019_1764.
* XTP => Xanthosine 5'-phosphate. XTP + H2O <=> Xanthosine 5'-phosphate + Diphosphate (R02720, EC 3.6.1.66). Catalysed by XTP/dITP diphosphohydrolase: B7019_0368.
* dITP => 2'-Deoxyinosine 5'-phosphate. dITP + H2O <=> 2'-Deoxyinosine 5'-phosphate + Diphosphate (R03531, EC 3.6.1.66). Catalysed by XTP/dITP diphosphohydrolase: B7019_0368.
* Adenylyl sulfate => P1,P4-Bis(5'-adenosyl)tetraphosphate. Adenylyl sulfate + ATP <=> Sulfate + P1,P4-Bis(5'-adenosyl)tetraphosphate (R01618, EC 2.7.7.53). Catalysed by ATP adenylyltransferase: B7019_1085.

## Modules complete in this genome
* De novo purine biosynthesis, PRPP + glutamine => IMP (M00048)
* PRPP biosynthesis, ribose-5P => PRPP (M00005)
